Porphyrin and chlorophyll metabolism in Ligilactobacillus salivarius UCC118
Subsystem of KBase model GCF_000008925.1, a genome-scale metabolic model of Ligilactobacillus salivarius UCC118. It holds 18 reactions and 2 genes.
The model file names no subsystems; reactions are grouped by the subsystem or pathway that their identifiers have in BiGG, VMH, KEGG or MetaCyc, so a group may be only a fragment of its pathway.

reaction | equation | compartment | EC | gene rule | PMID
L-Glutamate:tRNA(Glu) ligase (AMP-forming) | ATP + L-Glutamate + tRNA-Glu → PPi + AMP + H+ + L-Glutamyl-tRNA-Glu | cytosol | 6.1.1.17, 6.1.1.24 | LSL_1248 | -
Fe(II):oxygen oxidoreductase | O2 + 4 H+ + 4 Fe2+ ⇌ 2 H2O + 4 fe3 | cytosol | 1.16.3.1 | LSL_1781 | -
5-aminolevulinate hydro-lyase (adding 5-aminolevulinate and cyclizing; porphobilinogen-forming) | 2 5-Aminolevulinate → 2 H2O + H+ + Porphobilinogen | cytosol | 4.2.1.24 | - | -
porphobilinogen:(4-[2-carboxyethyl]-3-[carboxymethyl]pyrrol-2-yl)methyltransferase (hydrolysing) | H2O + 4 Porphobilinogen → 4 NH3 + Hydroxymethylbilane | cytosol | 2.5.1.61, 4.3.1.8 | - | -
Hydroxymethylbilane hydro-lyase(cyclizing) | Hydroxymethylbilane → H2O + UroporphyrinogenIII | cytosol | 4.2.1.75 | - | -
S-Adenosyl-L-methionine:uroporphyrin-III C-methyltransferase | 2 S-Adenosyl-L-methionine + UroporphyrinogenIII → 2 S-Adenosyl-homocysteine + H+ + Precorrin 2 | cytosol | 2.1.1.107 | - | -
S-Adenosyl-L-methionine:uroporphyrin-III C-methyltransferase | NAD + Precorrin 2 → NADH + 2 H+ + Sirohydrochlorin | cytosol | 1.3.1.76 | - | -
S-Adenosyl-L-methionine:uroporphyrin-III C-methyltransferase | Sirohydrochlorin + Fe2+ → 2 H+ + Siroheme | cytosol | 4.99.1.4 | - | -
Uroporphyrinogen-III carboxy-lyase | 4 H+ + UroporphyrinogenIII → 4 CO2 + CoproporphyrinogenIII | cytosol | 4.1.1.37 | - | -
Coproporphyrinogen:oxygen oxidoreductase(decarboxylating) | O2 + 2 H+ + CoproporphyrinogenIII → 2 H2O + 2 CO2 + ProtoporphyrinogenIX | cytosol | 1.3.3.3 | - | -
Protoporphyrinogen-IX:oxygen oxidoreductase | 3 O2 + 2 ProtoporphyrinogenIX → 6 H2O + 2 Protoporphyrin | cytosol | 1.3.3.4 | - | -
protoheme ferro-lyase (protoporphyrin-forming) | Protoporphyrin + Fe2+ → Heme + 2 H+ | cytosol | 4.99.1.1 | - | -
ATP:cobinamide Cobeta-adenosyltransferase | ATP + H+ + Cobinamide → Triphosphate + Adenosyl cobinamide | cytosol | 2.5.1.17 | - | -
Adenosyl cobinamide kinase | ATP + Adenosyl cobinamide → ADP + H+ + Adenosyl cobinamide phosphate | cytosol | 2.7.1.156 | - | -
Adenosyl cobinamide phosphate guanyltransferase | GTP + Adenosyl cobinamide phosphate → PPi + H+ + Adenosylcobinamide-GDP | cytosol | 2.7.7.62 | - | -
Adenosylcobalamin 5'-phosphate synthase | alpha-Ribazole + Adenosylcobinamide-GDP → H+ + GMP + Calomide | cytosol | 2.7.8.26 | - | -
Nicotinate-nucleotide:dimethylbenzimidazole phospho-D-ribosyltransferase | Nicotinate ribonucleotide + Dimethylbenzimidazole → H+ + Niacin + alpha-Ribazole 5'-phosphate | cytosol | 2.4.2.21 | - | -
alpha-ribazole 5-phosphate phosphatase | H2O + alpha-Ribazole 5'-phosphate → Phosphate + alpha-Ribazole | cytosol | 3.1.3.73 | - | -

Genes: LSL_1248, LSL_1781